Amino Sugar and Nucleotide Sugar Metabolism III (SMP0428579)

Organism: Prevotella intermedia ATCC 25611 = DSM 20706
Category: Metabolite Pathway / Metabolic
Propagated by homology from SMP0000914

Description:
The synthesis of amino sugars and nucleotide sugars starts with the phosphorylation of N-Acetylmuramic acid (MurNac) through its transport from the periplasmic space to the cytoplasm. Once in the cytoplasm, MurNac and water undergo a reversible reaction catalyzed by N-acetylmuramic acid 6-phosphate etherase, producing a D-lactic acid and N-Acetyl-D-Glucosamine 6-phosphate. This latter compound can also be introduced into the cytoplasm through a phosphorylating PTS permase in the inner membrane that allows for the transport of N-Acetyl-D-glucosamine from the periplasmic space. N-Acetyl-D-Glucosamine 6-phosphate can also be obtained from chitin dependent reactions. Chitin is hydrated through a bifunctional chitinase to produce chitobiose. This in turn gets hydrated by a beta-hexosaminidase to produce N-acetyl-D-glucosamine. The latter undergoes an atp dependent phosphorylation leading to the production of N-Acetyl-D-Glucosamine 6-phosphate. N-Acetyl-D-Glucosamine 6-phosphate is then be deacetylated in order to produce Glucosamine 6-phosphate through a N-acetylglucosamine-6-phosphate deacetylase. This compound can either be isomerized or deaminated into Beta-D-fructofuranose 6-phosphate through a glucosamine-fructose-6-phosphate aminotransferase and a glucosamine-6-phosphate deaminase respectively. Glucosamine 6-phosphate undergoes a reversible reaction to glucosamine 1 phosphate through a phosphoglucosamine mutase. This compound is then acetylated through a bifunctional protein glmU to produce a N-Acetyl glucosamine 1-phosphate. N-Acetyl glucosamine 1-phosphate enters the nucleotide sugar synthesis by reacting with UTP and hydrogen ion through a bifunctional protein glmU releasing pyrophosphate and a Uridine diphosphate-N-acetylglucosamine.This compound can either be isomerized into a UDP-N-acetyl-D-mannosamine or undergo a reaction with phosphoenolpyruvic acid through UDP-N-acetylglucosamine 1-carboxyvinyltransferase releasing a phosphate and a UDP-N-Acetyl-alpha-D-glucosamine-enolpyruvate. UDP-N-acetyl-D-mannosamine undergoes a NAD dependent dehydrogenation through a UDP-N-acetyl-D-mannosamine dehydrogenase, releasing NADH, a hydrogen ion and a UDP-N-Acetyl-alpha-D-mannosaminuronate, This compound is then used in the production of enterobacterial common antigens. UDP-N-Acetyl-alpha-D-glucosamine-enolpyruvate is reduced through a NADPH dependent UDP-N-acetylenolpyruvoylglucosamine reductase, releasing a NADP and a UDP-N-acetyl-alpha-D-muramate. This compound is involved in the D-glutamine and D-glutamate metabolism.